Cardiolipin Biosynthesis CL(18:1(11Z)/18:1(9Z)/22:5(7Z,10Z,13Z,16Z,19Z)/22:6(4Z,7Z,10Z,13Z,16Z,19Z)) (SMP0094131, PW095152)

Organism: Rattus norvegicus
Category: Metabolic

Description:
Cardiolipin (CL) is an important component of the inner mitochondrial membrane where it constitutes about 20% of the total lipid composition. It is essential for the optimal function of numerous enzymes that are involved in mitochondrial energy metabolism (Wikipedia). Cardiolipin biosynthesis occurs mainly in the mitochondria, but there also exists an alternative synthesis route for CDP-diacylglycerol that takes place in the endoplasmic reticulum. This second route may supplement this pathway. All membrane-localized enzymes are coloured dark green in the image. First, dihydroxyacetone phosphate (or glycerone phosphate) from glycolysis is used by the cytosolic enzyme glycerol-3-phosphate dehydrogenase [NAD(+)] to synthesize sn-glycerol 3-phosphate. Second, the mitochondrial outer membrane enzyme glycerol-3-phosphate acyltransferase esterifies an acyl-group to the sn-1 position of sn-glycerol 3-phosphate to form 1-acyl-sn-glycerol 3-phosphate (lysophosphatidic acid or LPA). Third, the enzyme 1-acyl-sn-glycerol-3-phosphate acyltransferase converts LPA into phosphatidic acid (PA or 1,2-diacyl-sn-glycerol 3-phosphate) by esterifying an acyl-group to the sn-2 position of the glycerol backbone. PA is then transferred to the inner mitochondrial membrane to continue cardiolipin synthesis. Fourth, magnesium-dependent phosphatidate cytidylyltransferase catalyzes the conversion of PA into CDP-diacylglycerol. Fifth, CDP-diacylglycerol--glycerol-3-phosphate 3-phosphatidyltransferase synthesizes phosphatidylglycerophosphate (PGP). Sixth, phosphatidylglycerophosphatase and protein-tyrosine phosphatase dephosphorylates PGP to form phosphatidylglycerol (PG). Last, cardiolipin synthase catalyzes the synthesis of cardiolipin by transferring a phosphatidyl group from a second CDP-diacylglycerol to PG. It requires a divalent metal cation cofactor.

Reactions:
1. NADH + Dihydroxyacetone phosphate + Hydrogen Ion => NAD + Glycerol 3-phosphate; enzyme: Glycerol-3-phosphate dehydrogenase [NAD(+)], cytoplasmic (Gpd1l)
2. Glycerol 3-phosphate + cis-Vaccenoyl-CoA => Coenzyme A + LPA(18:1(11Z)/0:0); enzyme: Glycerol-3-phosphate acyltransferase 2, mitochondrial (Gpat2)
3. Oleoyl-CoA + LPA(18:1(11Z)/0:0) => Coenzyme A + PA(18:1(11Z)/18:1(9Z)); enzyme: 1-acylglycerol-3-phosphate O-acyltransferase 1
4. Transport: PA(18:1(11Z)/18:1(9Z)) [Mitochondrial Outer Membrane] => PA(18:1(11Z)/18:1(9Z)) [Mitochondrial Inner Membrane]
5. Cytidine triphosphate + PA(18:1(11Z)/18:1(9Z)) => CDP-DG(18:1(11Z)/18:1(9Z)) + Pyrophosphate; enzyme: Phosphatidate cytidylyltransferase (Cds2); EC 2.7.7.41
6. CDP-DG(18:1(11Z)/18:1(9Z)) + Glycerol 3-phosphate => Cytidine monophosphate + PGP(18:1(11Z)/18:1(9Z)); enzyme: CDP-diacylglycerol--glycerol-3-phosphate 3-phosphatidyltransferase (Pgs1); EC 2.7.8.5
7. PGP(18:1(11Z)/18:1(9Z)) + Water => PG(18:1(11Z)/18:1(9Z)) + Phosphate; enzyme: Phosphatidylglycerophosphatase and protein-tyrosine phosphatase 1 (Ptpmt1)
8. PG(18:1(11Z)/18:1(9Z)) + CDP-DG(22:5(7Z,10Z,13Z,16Z,19Z)/22:6(4Z,7Z,10Z,13Z,16Z,19Z)) => Cytidine monophosphate + CL(18:1(11Z)/18:1(9Z)/22:5(7Z,10Z,13Z,16Z,19Z)/22:6(4Z,7Z,10Z,13Z,16Z,19Z)); enzyme: Cardiolipin synthase (CMP-forming) (Crls1)

Linked pathways:
Glycolysis via Dihydroxyacetone phosphate

Proteins:
Phosphatidate cytidylyltransferase (Cds2, G3V8W2); Phosphatidylglycerophosphatase and protein-tyrosine phosphatase 1 (Ptpmt1, G3V7B6); CDP-diacylglycerol--glycerol-3-phosphate 3-phosphatidyltransferase (Pgs1, D4A5W8); Cardiolipin synthase (CMP-forming) (Crls1, Q5U2V5); Glycerol-3-phosphate dehydrogenase [NAD(+)] (Gpd1l, D3ZAP9); Glycerol-3-phosphate acyltransferase 2, mitochondrial (Gpat2, D3ZI76); 1-acylglycerol-3-phosphate O-acyltransferase 1

Metabolites:
CDP-DG(18:1(11Z)/18:1(9Z)); CDP-DG(22:5(7Z,10Z,13Z,16Z,19Z)/22:6(4Z,7Z,10Z,13Z,16Z,19Z)); CL(18:1(11Z)/18:1(9Z)/22:5(7Z,10Z,13Z,16Z,19Z)/22:6(4Z,7Z,10Z,13Z,16Z,19Z)); Coenzyme A; Cytidine monophosphate; Cytidine triphosphate; Dihydroxyacetone phosphate; Glycerol 3-phosphate; Hydrogen Ion; LPA(18:1(11Z)/0:0); NAD; NADH; Oleoyl-CoA; PA(18:1(11Z)/18:1(9Z)); PG(18:1(11Z)/18:1(9Z)); PGP(18:1(11Z)/18:1(9Z)); Phosphate; Pyrophosphate; Water; cis-Vaccenoyl-CoA